Pyrimidine metabolism in Lacticaseibacillus paracasei subsp. paracasei Lpp123
Subsystem of Lactobacillus paracasei subsp. paracasei Lpp123 (Tjmoutinho/Lactobacillus), a genome-scale metabolic model of Lacticaseibacillus paracasei subsp. paracasei Lpp123. It holds 41 reactions and 32 genes.
The model file names no subsystems; reactions are grouped by the subsystem or pathway that their identifiers have in BiGG, VMH, KEGG or MetaCyc, so a group may be only a fragment of its pathway.

1. ATP:CMP phosphotransferase, EC 2.7.4.14, 2.7.4.25
   ATP + CMP + H+ ⇌ ADP + CDP  (cytosol)
   Genes: 1256201_._3_._peg_._1578

2. 2'-Deoxycytidine diphosphate:oxidized-thioredoxin 2'-oxidoreductase, EC 1.17.4.1
   CDP + trdrd → H2O + dCDP + trdox  (cytosol)
   Genes: 1256201_._3_._peg_._2155 and 1256201_._3_._peg_._2156 and 1256201_._3_._peg_._2575

3. ATP:dCDP phosphotransferase, EC 2.7.4.6
   ATP + dCDP ⇌ ADP + dCTP  (cytosol)
   Genes: 1256201_._3_._peg_._879

4. dCTP aminohydrolase (dUMP-forming), EC 3.5.4.30
   2 H2O + dCTP ⇌ PPi + NH3 + H+ + dUMP  (cytosol)
   Genes: 1256201_._3_._peg_._649

5. ATP:deoxyuridine 5'-phosphotransferase, EC 2.7.1.21
   ATP + Deoxyuridine ⇌ ADP + H+ + dUMP  (cytosol)
   Genes: 1256201_._3_._peg_._2015

6. 5,10-Methylenetetrahydrofolate:dUMP C-methyltransferase, EC 2.1.1.45
   5-10-Methylenetetrahydrofolate + dUMP → dTMP + Dihydrofolate  (cytosol)
   Genes: 1256201_._3_._peg_._2198

7. ATP:thymidine 5'-phosphotransferase, EC 2.7.1.21
   ATP + Thymidine ⇌ ADP + H+ + dTMP  (cytosol)
   Genes: 1256201_._3_._peg_._2015

8. ATP:dTMP phosphotransferase, EC 2.7.4.12, 2.7.4.13, 2.7.4.9
   ATP + H+ + dTMP ⇌ ADP + dTDP  (cytosol)
   Genes: 1256201_._3_._peg_._1525

9. ATP:dTDP phosphotransferase, EC 2.7.4.6
   ATP + dTDP ⇌ ADP + TTP  (cytosol)
   Genes: 1256201_._3_._peg_._879

10. ATP:dCMP phosphotransferase, EC 2.7.4.14, 2.7.4.25
   ATP + H+ + dCMP ⇌ ADP + dCDP  (cytosol)
   Genes: 1256201_._3_._peg_._1578

11. NADPH:oxidized-thioredoxin oxidoreductase, EC 1.6.4.5, 1.8.1.9
   NADPH + H+ + trdox ⇌ NADP + trdrd  (cytosol)
   Genes: 1256201_._3_._peg_._1400 or 1256201_._3_._peg_._703

12. 2'-Deoxyuridine 5'-triphosphate:oxydized-thioredoxin 2'-oxidoreductase, EC 1.17.4.2
   CTP + trdrd → H2O + dCTP + trdox  (cytosol)
   Genes: 1256201_._3_._peg_._1489

13. 2'-Deoxyuridine 5'-triphosphate:oxydized-thioredoxin 2'-oxidoreductase, EC 1.17.4.2
   UTP + trdrd → H2O + dUTP + trdox  (cytosol)
   Genes: 1256201_._3_._peg_._1489

14. ATP:dUDP phosphotransferase, EC 2.7.4.6
   ATP + dUDP ⇌ ADP + dUTP  (cytosol)
   Genes: 1256201_._3_._peg_._879

15. dUTP nucleotidohydrolase, EC 3.6.1.19, 3.6.1.23
   H2O + dUTP → PPi + 2 H+ + dUMP  (cytosol)
   Genes: 1256201_._3_._peg_._90 or 1256201_._3_._peg_._1710

16. 2'-Deoxyuridine 5'-diphosphate:oxidized-thioredoxin 2'-oxidoreductase, EC 1.17.4.1
   UDP + trdrd → H2O + dUDP + trdox  (cytosol)
   Genes: 1256201_._3_._peg_._2155 and 1256201_._3_._peg_._2156 and 1256201_._3_._peg_._2575

17. ATP:CDP phosphotransferase, EC 2.7.4.6
   ATP + CDP ⇌ ADP + CTP  (cytosol)
   Genes: 1256201_._3_._peg_._879

18. UTP:ammonia ligase(ADP-forming), EC 6.3.4.2
   ATP + NH3 + UTP ⇌ ADP + Phosphate + CTP + 2 H+  (cytosol)
   Genes: 1256201_._3_._peg_._2346 or 1256201_._3_._peg_._731

19. dCMP aminohydrolase, EC 3.5.4.12
   H2O + H+ + dCMP → NH3 + dUMP  (cytosol)
   Genes: 1256201_._3_._peg_._635

20. ITP:cytidine 5'-phosphotransferase, EC 2.7.1.48
   ITP + Cytidine ⇌ CMP + H+ + IDP  (cytosol)
   Genes: 1256201_._3_._peg_._1578

21. ITP:uridine 5'-phosphotransferase, EC 2.7.1.48
   ITP + Uridine ⇌ H+ + IDP + UMP  (cytosol)
   Genes: 1256201_._3_._peg_._2811

22. GTP:uridine 5'-phosphotransferase, EC 2.7.1.48
   GTP + Uridine ⇌ GDP + H+ + UMP  (cytosol)
   Genes: 1256201_._3_._peg_._2811

23. ATP:UMP phosphotransferase, EC 2.7.4.14, 2.7.4.22, 2.7.4.4
   ATP + H+ + UMP ⇌ ADP + UDP  (cytosol)
   Genes: 1256201_._3_._peg_._2519

24. ATP:uridine 5'-phosphotransferase, EC 2.7.1.48
   ATP + Uridine ⇌ ADP + H+ + UMP  (cytosol)
   Genes: 1256201_._3_._peg_._2811

25. GTP:cytidine 5'-phosphotransferase, EC 2.7.1.-, 2.7.1.48
   GTP + Cytidine ⇌ GDP + CMP + H+  (cytosol)
   Genes: 1256201_._3_._peg_._2811

26. hydrogen-carbonate:L-glutamine amido-ligase (ADP-forming, carbamate-phosphorylating), EC 6.3.5.5
   H2O + 2 ATP + L-Glutamine + H2CO3 → 2 ADP + Phosphate + L-Glutamate + 2 H+ + Carbamoylphosphate  (cytosol)
   Genes: 1256201_._3_._peg_._615

27. Carbamoyl-phosphate:L-aspartate carbamoyltransferase, EC 2.1.3.2
   L-Aspartate + Carbamoylphosphate → Phosphate + H+ + N-Carbamoyl-L-aspartate  (cytosol)
   Genes: 1256201_._3_._peg_._2142

28. ATP:cytidine 5'-phosphotransferase, EC 2.7.1.-, 2.7.1.213, 2.7.1.48
   ATP + Cytidine ⇌ ADP + CMP + H+  (cytosol)
   Genes: 1256201_._3_._peg_._2811

29. Deoxycytidine aminohydrolase, EC 3.5.4.14, 3.5.4.5
   H2O + H+ + Deoxycytidine → NH3 + Deoxyuridine  (cytosol)
   Genes: 1256201_._3_._peg_._649 or 1256201_._3_._peg_._930

30. deoxyuridine:orthophosphate 2-deoxy-D-ribosyltransferase, EC 2.4.2.1, 2.4.2.23, 2.4.2.3
   Phosphate + Deoxyuridine ⇌ Uracil + deoxyribose-1-phosphate  (cytosol)
   Genes: 1256201_._3_._peg_._1981 or 1256201_._3_._peg_._2960

31. uracil hydro-lyase (adding D-ribose 5-phosphate;pseudouridine-5'-phosphate-forming), EC 3.2.-.-, 4.2.1.70
   Uracil + ribose-5-phosphate → H2O + Pseudouridine 5'-phosphate  (cytosol)
   Genes: (1256201_._3_._peg_._1767 or 1256201_._3_._peg_._1768) and 1256201_._3_._peg_._1984

32. UMP:diphosphate phospho-alpha-D-ribosyltransferase, EC 2.4.2.9
   Uracil + PRPP → PPi + H+ + UMP  (cytosol)
   Genes: 1256201_._3_._peg_._808

33. Uridine:phosphate alpha-D-ribosyltransferase, EC 2.4.2.2, 2.4.2.3
   Phosphate + Uridine ⇌ Uracil + Ribose 1-phosphate  (cytosol)
   Genes: 1256201_._3_._peg_._2960

34. Cytidine:orthophosphate alpha-D-ribosyltransferase, EC 2.4.2.2
   Phosphate + Cytidine ⇌ Cytosine + Ribose 1-phosphate  (cytosol)
   Genes: 1256201_._3_._peg_._2960

35. (S)-dihydroorotate:fumarate oxidoreductase, EC 1.3.3.1, 1.3.98.1
   O2 + S-Dihydroorotate → H2O2 + Orotate  (cytosol)
   Genes: 1256201_._3_._peg_._1230

36. Orotidine-5'-phosphate:diphosphate phospho-alpha-D-ribosyl-transferase, EC 2.4.2.10
   PRPP + Orotate → PPi + H+ + Orotidylic acid  (cytosol)
   Genes: 1256201_._3_._peg_._892 or 1256201_._3_._peg_._1784

37. orotidine-5'-phosphate carboxy-lyase (UMP-forming), EC 4.1.1.23
   H+ + Orotidylic acid → CO2 + UMP  (cytosol)
   Genes: 1256201_._3_._peg_._2051

38. Cytidine aminohydrolase, EC 3.5.4.5
   H2O + H+ + Cytidine → NH3 + Uridine  (cytosol)
   Genes: 1256201_._3_._peg_._649 or 1256201_._3_._peg_._930

39. ATP:UDP phosphotransferase, EC 2.7.4.6
   ATP + UDP ⇌ ADP + UTP  (cytosol)
   Genes: 1256201_._3_._peg_._879

40. UTP:L-glutamine amido-ligase (ADP-forming), EC 6.3.4.2
   H2O + ATP + L-Glutamine + UTP → ADP + Phosphate + L-Glutamate + CTP + 2 H+  (cytosol)
   Genes: 1256201_._3_._peg_._2346 or 1256201_._3_._peg_._731

41. UTP:cytidine 5'-phosphotransferase, EC 2.7.1.48
   UTP + Cytidine ⇌ UDP + CMP + H+  (cytosol)
   Genes: 1256201_._3_._peg_._2811